Cardiolipin Biosynthesis CL(18:2(9Z,12Z)/16:0/16:1(9Z)/18:2(9Z,11Z)) (PW300122)

Organism: Mus musculus
Category: Metabolic
Propagated by homology from PW218549

Description
Cardiolipin (CL) is an important component of the inner mitochondrial membrane where it constitutes about 20% of the total lipid composition. It is essential for the optimal function of numerous enzymes that are involved in mitochondrial energy metabolism (Wikipedia). Cardiolipin biosynthesis occurs mainly in the mitochondria, but there also exists an alternative synthesis route for CDP-diacylglycerol that takes place in the endoplasmic reticulum. This second route may supplement this pathway. All membrane-localized enzymes are coloured dark green in the image. First, dihydroxyacetone phosphate (or glycerone phosphate) from glycolysis is used by the cytosolic enzyme glycerol-3-phosphate dehydrogenase [NAD(+)] to synthesize sn-glycerol 3-phosphate. Second, the mitochondrial outer membrane enzyme glycerol-3-phosphate acyltransferase esterifies an acyl-group to the sn-1 position of sn-glycerol 3-phosphate to form 1-acyl-sn-glycerol 3-phosphate (lysophosphatidic acid or LPA). Third, the enzyme 1-acyl-sn-glycerol-3-phosphate acyltransferase converts LPA into phosphatidic acid (PA or 1,2-diacyl-sn-glycerol 3-phosphate) by esterifying an acyl-group to the sn-2 position of the glycerol backbone. PA is then transferred to the inner mitochondrial membrane to continue cardiolipin synthesis. Fourth, magnesium-dependent phosphatidate cytidylyltransferase catalyzes the conversion of PA into CDP-diacylglycerol. Fifth, CDP-diacylglycerol--glycerol-3-phosphate 3-phosphatidyltransferase synthesizes phosphatidylglycerophosphate (PGP). Sixth, phosphatidylglycerophosphatase and protein-tyrosine phosphatase dephosphorylates PGP to form phosphatidylglycerol (PG). Last, cardiolipin synthase catalyzes the synthesis of cardiolipin by transferring a phosphatidyl group from a second CDP-diacylglycerol to PG. It requires a divalent metal cation cofactor.